Pseudomonas putida KT2440 (brsynth/rptools): seed:Lysine Biosynthesis DAP Pathway/Aspartate to Diaminoheptanedioate
Organism: Pseudomonas putida KT2440
9 reactions and 11 genes.

1. R1F73F81, EC 2.7.2.4
   ATP + L-aspartate → 4-phospho-L-aspartate + ADP  (cytoplasm)
   Genes: AK_PSEPK
   Rhea 23776, 23777; KEGG R00480; MetaNetX MNXR96085

2. RBA7B9632, EC 1.2.1.11
   H(+) + 4-phospho-L-aspartate + NADPH → L-aspartate 4-semialdehyde + NADP(+) + phosphate  (cytoplasm)
   Genes: Q88LE4_PSEPK
   Rhea 24284, 24285; KEGG R02291; MetaNetX MNXR96039

3. R754DC5
   pyruvate + L-aspartate 4-semialdehyde → H(+) + 2 H2O + (S)-2,3-dihydrodipicolinate  (cytoplasm)
   Genes: Q88NH2_PSEPK
   Rhea 14845, 14846; MetaNetX MNXR125801

4. R9268CF81, EC 1.3.1.26
   H(+) + NADPH + (S)-2,3-dihydrodipicolinate → (S)-2,3,4,5-tetrahydrodipicolinate + NADP(+)  (cytoplasm)
   Genes: DAPB_PSEPK
   MetaNetX MNXR134418

5. RFFDD1B42, EC 2.3.1.117
   H2O + (S)-2,3,4,5-tetrahydrodipicolinate + succinyl-CoA → CoA + L-2-succinylamino-6-oxopimelate  (cytoplasm)
   Genes: DAPD_PSEPK
   Rhea 17325, 17326; KEGG R04365; MetaNetX MNXR104806

6. R3AA50A02, EC 2.6.1.17
   N-succinyl-LL-2,6-diaminopimelate + 2-oxoglutarate ⇌ L-2-succinylamino-6-oxopimelate + L-glutamate  (cytoplasm)
   Genes: Q88MI3_PSEPK
   Rhea 11960, 11961; KEGG R04475; MetaNetX MNXR104301

7. R49A140F5, EC 3.5.1.18
   N-succinyl-LL-2,6-diaminopimelate + H2O → succinate + LL-2,6-diaminopimelate  (cytoplasm)
   Genes: DAPE_PSEPK
   Rhea 22608, 22609; KEGG R02734; MetaNetX MNXR104300

8. R7177CB18, EC 5.1.1.7
   meso-2,6-diaminopimelate ⇌ LL-2,6-diaminopimelate  (cytoplasm)
   Genes: DAPF_PSEPK or Q88GD4_PSEPK
   Rhea 15393, 15394; KEGG R02735; MetaNetX MNXR97143

9. RF617B30E, EC 4.1.1.20
   H(+) + meso-2,6-diaminopimelate → CO2 + L-lysine  (cytoplasm)
   Genes: Q88CF4_PSEPK or Q88L58_PSEPK
   Rhea 15101, 15102; KEGG R00451; MetaNetX MNXR97141